# Cardiolipin Biosynthesis CL(20:5(5Z,8Z,11Z,14Z,17Z)/20:2(11Z,14Z)/18:4(6Z,9Z,12Z,15Z)/22:5(7Z,10Z,13Z,16Z,19Z)) (SMP0713414)

Organism: Rattus norvegicus
Category: Metabolite Pathway / Metabolic

## Summary
Cardiolipin (CL) is an important component of the inner mitochondrial membrane where it constitutes about 20% of the total lipid composition. It is essential for the optimal function of numerous enzymes that are involved in mitochondrial energy metabolism (Wikipedia). Cardiolipin biosynthesis occurs mainly in the mitochondria, but there also exists an alternative synthesis route for CDP-diacylglycerol that takes place in the endoplasmic reticulum. This second route may supplement this pathway. All membrane-localized enzymes are coloured dark green in the image. First, dihydroxyacetone phosphate (or glycerone phosphate) from glycolysis is used by the cytosolic enzyme glycerol-3-phosphate dehydrogenase [NAD(+)] to synthesize sn-glycerol 3-phosphate. Second, the mitochondrial outer membrane enzyme glycerol-3-phosphate acyltransferase esterifies an acyl-group to the sn-1 position of sn-glycerol 3-phosphate to form 1-acyl-sn-glycerol 3-phosphate (lysophosphatidic acid or LPA). Third, the enzyme 1-acyl-sn-glycerol-3-phosphate acyltransferase converts LPA into phosphatidic acid (PA or 1,2-diacyl-sn-glycerol 3-phosphate) by esterifying an acyl-group to the sn-2 position of the glycerol backbone. PA is then transferred to the inner mitochondrial membrane to continue cardiolipin synthesis. Fourth, magnesium-dependent phosphatidate cytidylyltransferase catalyzes the conversion of PA into CDP-diacylglycerol. Fifth, CDP-diacylglycerol--glycerol-3-phosphate 3-phosphatidyltransferase synthesizes phosphatidylglycerophosphate (PGP). Sixth, phosphatidylglycerophosphatase and protein-tyrosine phosphatase dephosphorylates PGP to form phosphatidylglycerol (PG). Last, cardiolipin synthase catalyzes the synthesis of cardiolipin by transferring a phosphatidyl group from a second CDP-diacylglycerol to PG. It requires a divalent metal cation cofactor.

## References
PMID 15057822, PMID 22673903, PMID 15489334, PMID 15632090